# Protein export - Chlamydia trachomatis L2/434/Bu(f)
KEGG pathway ctlf03060
Organism: Chlamydia trachomatis L2/434/Bu(f) (Prokaryotes > Bacteria > Chlamydiota > Chlamydia)
The steps and any description are KEGG's general ones. This genome's genes are matched to them by orthology.
Class: Genetic Information Processing > Folding, sorting and degradation

## Genes
- CTLFINAL_04030: preprotein translocase subunit SecY [K03076]
- CTLFINAL_02990: preprotein translocase subunit SecE [K03073]
- CTLFINAL_03165: preprotein translocase subunit SecG [K03075]
- CTLFINAL_03695: preprotein translocase subunit SecD [K12257]
- CTLFINAL_00590: preprotein translocase subunit YajC [K03210]
- CTLFINAL_02640: preprotein translocase subunit YidC [K03217]
- secA (CTLFINAL_00370): preprotein translocase subunit SecA [K03070; EC 7.4.2.8]
- CTLFINAL_01485: signal recognition particle [K03106; EC 3.6.5.4]
- CTLFINAL_01035: cell division protein FtsY [K03110]
- CTLFINAL_01460: signal peptidase [K03100; EC 3.4.21.89]
- CTLFINAL_03470: peptidase A8 [K03101; EC 3.4.23.36]
